2-Oxocarboxylic acid metabolism - Rhizobium sp. SRDI969
KEGG pathway rhis01210
Organism: Rhizobium sp. SRDI969 (Prokaryotes > Bacteria > Alphaproteobacteria > Rhizobium)
Projected from a reference pathway through KEGG orthologs, so not all of it need apply to this organism.
Only part of this genome's gene assignments is listed here.
Class: Pathway map

[Citrate cycle, first carbon oxidation, oxaloacetate => 2-oxoglutarate (module M00010, complete in this genome)]
Step 1: Oxaloacetate + Acetyl-CoA => Citrate. Reaction R00351.
Step 2: Citrate => Isocitrate. Reaction R01325 then R01900 or R01324.
Step 3: Isocitrate => 2-Oxoglutarate. Isocitrate + NADP+ <=> Oxalosuccinate + NADPH + H+ (R01899, EC 1.1.1.42). Catalysed by isocitrate dehydrogenase: N2A41_11070. Then: Oxalosuccinate <=> 2-Oxoglutarate + CO2 (R00268, EC 1.1.1.42). Catalysed by isocitrate dehydrogenase: N2A41_11070. Alternatively: Isocitrate + NADP+ <=> 2-Oxoglutarate + CO2 + NADPH + H+ (R00267, EC 1.1.1.42). Catalysed by isocitrate dehydrogenase: N2A41_11070.

[Valine/isoleucine biosynthesis, pyruvate => valine / 2-oxobutanoate => isoleucine (module M00019, partly present)]
Step 1: Pyruvate => (S)-2-Acetolactate. (S)-2-Acetolactate + CO2 <=> 2 Pyruvate (R00226, EC 2.2.1.6). Catalysed by acetolactate synthase I/II/III large subunit: N2A41_13855; acetolactate synthase I/III small subunit: ilvN (N2A41_13850).
Step 2: (S)-2-Acetolactate <=> 3-Hydroxy-3-methyl-2-oxobutanoic acid (R05071, EC 1.1.1.86). Catalysed by ketol-acid reductoisomerase: ilvC (N2A41_13665).
Step 3: 3-Hydroxy-3-methyl-2-oxobutanoic acid => (R)-2,3-Dihydroxy-3-methylbutanoate. (R)-2,3-Dihydroxy-3-methylbutanoate + NADP+ <=> 3-Hydroxy-3-methyl-2-oxobutanoic acid + NADPH + H+ (R04440, EC 1.1.1.86). Catalysed by ketol-acid reductoisomerase: ilvC.
* Alternative to steps 2-3: (S)-2-Acetolactate => (R)-2,3-Dihydroxy-3-methylbutanoate. (R)-2,3-Dihydroxy-3-methylbutanoate + NADP+ <=> (S)-2-Acetolactate + NADPH + H+ (R04439, EC 1.1.1.86). Catalysed by ketol-acid reductoisomerase: ilvC.
Step 4: (R)-2,3-Dihydroxy-3-methylbutanoate => 3-Methyl-2-oxobutanoic acid. Reaction R04441.
Step 5: 3-Methyl-2-oxobutanoic acid <=> L-Valine. Reaction R01214.
Step 6: New starting compound: 2-Oxobutanoate => (S)-2-Aceto-2-hydroxybutanoate. Pyruvate + 2-Oxobutanoate <=> (S)-2-Aceto-2-hydroxybutanoate + CO2 (R08648, EC 2.2.1.6). Catalysed by acetolactate synthase I/II/III large subunit: N2A41_13855; acetolactate synthase I/III small subunit: ilvN.
Step 7: (S)-2-Aceto-2-hydroxybutanoate <=> (R)-3-Hydroxy-3-methyl-2-oxopentanoate (R05069, EC 1.1.1.86). Catalysed by ketol-acid reductoisomerase: ilvC.
Step 8: (R)-3-Hydroxy-3-methyl-2-oxopentanoate => (R)-2,3-Dihydroxy-3-methylpentanoate. (R)-2,3-Dihydroxy-3-methylpentanoate + NADP+ <=> (R)-3-Hydroxy-3-methyl-2-oxopentanoate + NADPH + H+ (R05068, EC 1.1.1.86). Catalysed by ketol-acid reductoisomerase: ilvC.
Step 9: (R)-2,3-Dihydroxy-3-methylpentanoate => (S)-3-Methyl-2-oxopentanoic acid. Reaction R05070.
Step 10: (S)-3-Methyl-2-oxopentanoic acid <=> L-Isoleucine. Reaction R02199.

[Leucine biosynthesis, 2-oxoisovalerate => 2-oxoisocaproate (module M00432, partly present)]
Step 1: 3-Methyl-2-oxobutanoic acid + Acetyl-CoA => alpha-Isopropylmalate. alpha-Isopropylmalate + CoA <=> Acetyl-CoA + 3-Methyl-2-oxobutanoic acid + H2O (R01213, EC 2.3.3.13). Catalysed by 2-isopropylmalate synthase: cimA (N2A41_06490), leuA (N2A41_15325).
Step 2: alpha-Isopropylmalate => (2R,3S)-3-Isopropylmalate. alpha-Isopropylmalate <=> 2-Isopropylmaleate + H2O (R03968, EC 4.2.1.33). Catalysed by 3-isopropylmalate/(R)-2-methylmalate dehydratase small subunit: leuD (N2A41_22050). Then: (2R,3S)-3-Isopropylmalate <=> 2-Isopropylmaleate + H2O (R04001, EC 4.2.1.33). Catalysed by 3-isopropylmalate/(R)-2-methylmalate dehydratase small subunit: leuD.
Step 3: (2R,3S)-3-Isopropylmalate => 4-Methyl-2-oxopentanoate. (2R,3S)-3-Isopropylmalate + NAD+ <=> (2S)-2-Isopropyl-3-oxosuccinate + NADH + H+ (R04426, EC 1.1.1.85). Catalysed by 3-isopropylmalate dehydrogenase: leuB (N2A41_22060). Then: 4-Methyl-2-oxopentanoate + CO2 <=> (2S)-2-Isopropyl-3-oxosuccinate (R01652). Non-enzymatic.

[Further reactions]
* N-Acetyl-L-glutamate => N-Acetyl-L-glutamate 5-phosphate. ATP + N-Acetyl-L-glutamate <=> ADP + N-Acetyl-L-glutamate 5-phosphate (R02649, EC 2.7.2.8). Catalysed by acetylglutamate kinase: argB (N2A41_00365).
* N-Acetyl-L-glutamate 5-phosphate => N-Acetyl-L-glutamate 5-semialdehyde. N-Acetyl-L-glutamate 5-semialdehyde + Orthophosphate + NADP+ <=> N-Acetyl-L-glutamate 5-phosphate + NADPH + H+ (R03443, EC 1.2.1.38). Catalysed by N-acetyl-gamma-glutamyl-phosphate reductase: argC (N2A41_07190).
* (R)-2-Methylmalate => 2-Methylmaleate. (R)-2-Methylmalate <=> 2-Methylmaleate + H2O (R03896, EC 4.2.1.35). Catalysed by 3-isopropylmalate/(R)-2-methylmalate dehydratase small subunit: leuD.
* 2-Methylmaleate => D-erythro-3-Methylmalate. 2-Methylmaleate + H2O <=> D-erythro-3-Methylmalate (R03898, EC 4.2.1.35). Catalysed by 3-isopropylmalate/(R)-2-methylmalate dehydratase small subunit: leuD.
* D-erythro-3-Methylmalate => 2-Oxobutanoate. 2-Oxobutanoate + CO2 + NADH + H+ <=> D-erythro-3-Methylmalate + NAD+ (R00994, EC 1.1.1.85). Catalysed by 3-isopropylmalate dehydrogenase: leuB.
* 4-Phospho-L-aspartate => L-Aspartate 4-semialdehyde. L-Aspartate 4-semialdehyde + Orthophosphate + NADP+ <=> 4-Phospho-L-aspartate + NADPH + H+ (R02291, EC 1.2.1.11). Catalysed by aspartate-semialdehyde dehydrogenase: N2A41_22095.
* Links 2-Oxoglutarate + L-Phenylalanine and L-Glutamate + Phenylpyruvate. L-Phenylalanine + 2-Oxoglutarate <=> Phenylpyruvate + L-Glutamate (R00694, EC 2.6.1.1). Catalysed by aspartate aminotransferase: N2A41_14970.
* Links 2-Oxoglutarate + L-Tyrosine and L-Glutamate + 3-(4-Hydroxyphenyl)pyruvate. L-Tyrosine + 2-Oxoglutarate <=> 3-(4-Hydroxyphenyl)pyruvate + L-Glutamate (R00734, EC 2.6.1.1). Catalysed by aspartate aminotransferase: N2A41_14970.
* 2-Oxoglutarate => Succinyl-CoA. 2-Oxoglutarate + CoA + NAD+ <=> Succinyl-CoA + CO2 + NADH + H+ (R08549, EC 1.2.1.105). Catalysed by dihydrolipoyl dehydrogenase: lpdA (N2A41_09240), lpdA (N2A41_20885), lpdA (N2A41_32130); 2-oxoglutarate dehydrogenase E2 component (dihydrolipoamide succinyltransferase): odhB (N2A41_20905).
* 2-Oxoadipate => Glutaryl-CoA. 2-Oxoadipate + CoA + NAD+ <=> Glutaryl-CoA + CO2 + NADH + H+ (R01933, EC 1.2.1.-). Catalysed by dihydrolipoyl dehydrogenase: lpdA; 2-oxoglutarate dehydrogenase E2 component (dihydrolipoamide succinyltransferase): odhB.
* Pyruvate => Acetyl-CoA. Pyruvate + CoA + NAD+ <=> Acetyl-CoA + CO2 + NADH + H+ (R00209, EC 1.2.1.104). Catalysed by pyruvate dehydrogenase E1 component subunit alpha: pdhA (N2A41_09215); pyruvate dehydrogenase E1 component subunit beta: N2A41_09220; dihydrolipoyl dehydrogenase: lpdA.
* 3-Methyl-2-oxobutanoic acid => 2-Methylpropanoyl-CoA. 3-Methyl-2-oxobutanoic acid + CoA + NAD+ <=> 2-Methylpropanoyl-CoA + CO2 + NADH + H+ (R01210, EC 1.2.1.25). Catalysed by dihydrolipoyl dehydrogenase: lpdA.
* (S)-3-Methyl-2-oxopentanoic acid => (S)-2-Methylbutanoyl-CoA. (S)-3-Methyl-2-oxopentanoic acid + CoA + NAD+ <=> (S)-2-Methylbutanoyl-CoA + CO2 + NADH + H+ (R03171, EC 1.2.1.25). Catalysed by dihydrolipoyl dehydrogenase: lpdA.
* Oxaloacetate <=> L-Aspartate. L-Aspartate + 2-Oxoglutarate <=> Oxaloacetate + L-Glutamate (R00355, EC 2.6.1.1). Catalysed by aspartate aminotransferase: N2A41_14970.
* alpha-Isopropylmalate => (2R,3S)-3-Isopropylmalate. (2R,3S)-3-Isopropylmalate <=> alpha-Isopropylmalate (R10170, EC 4.2.1.33). Catalysed by 3-isopropylmalate/(R)-2-methylmalate dehydratase small subunit: leuD.
* (2R,3S)-3-Isopropylmalate => 4-Methyl-2-oxopentanoate. (2R,3S)-3-Isopropylmalate + NAD+ <=> 4-Methyl-2-oxopentanoate + CO2 + NADH + H+ (R10052, EC 1.1.1.85). Catalysed by 3-isopropylmalate dehydrogenase: leuB.
* 4-Methyl-2-oxopentanoate => 3-Methylbutanoyl-CoA. 4-Methyl-2-oxopentanoate + CoA + NAD+ <=> 3-Methylbutanoyl-CoA + CO2 + NADH + H+ (R01651, EC 1.2.1.25). Catalysed by dihydrolipoyl dehydrogenase: lpdA.

[Modules complete in this genome]
* Citrate cycle, first carbon oxidation, oxaloacetate => 2-oxoglutarate (M00010)
* Citrate cycle, second carbon oxidation, 2-oxoglutarate => oxaloacetate (M00011)
